Gut microbiome atlas model msp_1205: Glycerophospholipid metabolism
Organism: Comamonas kerstersii (metagenomic species pangenome msp_1205)
9 reactions.
The model file names no subsystems; reactions are grouped by the subsystem or pathway that their identifiers have in BiGG, VMH, KEGG or MetaCyc, so a group may be only a fragment of its pathway.

- H2O + Glycerophosphocholine → Glycerol-3-phosphate + Choline in the cytosol. sn-Glycero-3-phosphocholine glycerophosphohydrolase (EC 3.1.4.2, 3.1.4.46), no gene assigned.
- FAD + Glycerol-3-phosphate ⇌ Glycerone-phosphate + FADH2 in the cytosol. sn-Glycerol-3-phosphate:(acceptor) 2-oxidoreductase (EC 1.1.99.5), no gene assigned.
- NADH + H+ + Glycerone-phosphate → NAD + Glycerol-3-phosphate in the cytosol. sn-Glycerol-3-phosphate:NAD+ 2-oxidoreductase (EC 1.1.1.8, 1.1.1.94, 1.1.1.261), no gene assigned.
- Glycerol-3-phosphate + CDP-diacylglycerol → CMP + Phosphatidylglycerophosphate in the cytosol. CDPdiacylglycerol:sn-glycerol-3-phosphate 3-phosphatidyltransferase (EC 2.7.8.5), no gene assigned.
- H2O + Phosphatidylglycerophosphate → Phosphate + H+ + Phosphatidylglycerol in the cytosol. Phosphatidylglycerophosphate phosphohydrolase (EC 3.1.3.27), no gene assigned.
- 2 Phosphatidylglycerol ⇌ Glycerol + Cardiolipin in the cytosol. cardiolipin synthase (EC 2.7.8.-), no gene assigned.
- H2O + Glycerophosphoethanolamine → Glycerol-3-phosphate + Aminoethanol in the cytosol. sn-Glycero-3-phosphoethanolamine glycerophosphohydrolase (EC 3.1.4.2, 3.1.4.46), no gene assigned.
- CTP + 1,2-diacyl-sn-glycerol 3-phosphate ⇌ PPi + CDP-diacylglycerol in the cytosol. CTP:phosphatidate cytidyltransferase (EC 2.7.7.41), no gene assigned.
- H2O + Phosphatidylethanolamine → Carboxylic acid + H+ + L-1-Lysophosphatidylethanolamine in the cytosol. Phosphatidylethanolamine 1-acylhydrolase (EC 3.1.1.32), no gene assigned.